model_Enovogranatense_root (Grupo-de-Diseno-de-Productos-y-Procesos/GEMs-E.-novogranatense): pyruvate fermentation to acetate and lactate I
Organism: an organism or community that the file does not name
3 reactions and 17 genes.
The model file names no subsystems; reactions are grouped by the subsystem or pathway that their identifiers have in BiGG, VMH, KEGG or MetaCyc, so a group may be only a fragment of its pathway.

reaction | equation | compartment | EC | gene rule | PMID
pyruvate:NAD+ 2-oxidoreductase (CoA-acetylating) | NAD + CoA + Pyruvate <-> NADH + CO2 + Acetyl-CoA | d0 | 1.2.4.1, 1.8.1.4, 1.2.1.-, 2.3.1.12 | KAJ8747183.1 or KAJ8748459.1 or KAJ8761861.1 or KAJ8770472.1 or KAJ8774670.1 or KAJ8761023.1 or KAJ8747821.1 or KAJ8766332.1 or KAJ8773732.1 or KAJ8761997.1 or KAJ8753694.1 or KAJ8759187.1 or KAJ8760644.1 or KAJ8767486.1 or KAJ8900598.1 or KAJ8759407.1 or KAJ8767474.1 | -
pyruvate:NAD+ 2-oxidoreductase (CoA-acetylating) | NAD + CoA + Pyruvate <-> NADH + CO2 + Acetyl-CoA | m0 | 1.2.4.1, 1.8.1.4, 1.2.1.-, 2.3.1.12 | KAJ8747183.1 or KAJ8748459.1 or KAJ8761861.1 or KAJ8770472.1 or KAJ8774670.1 or KAJ8761023.1 or KAJ8747821.1 or KAJ8766332.1 or KAJ8773732.1 or KAJ8761997.1 or KAJ8753694.1 or KAJ8759187.1 or KAJ8760644.1 or KAJ8767486.1 or KAJ8900598.1 or KAJ8759407.1 or KAJ8767474.1 | -
pyruvate:NAD+ 2-oxidoreductase (CoA-acetylating) | NAD + CoA + Pyruvate <-> NADH + CO2 + Acetyl-CoA | n0 | 1.2.4.1, 1.8.1.4, 1.2.1.-, 2.3.1.12 | KAJ8747183.1 or KAJ8748459.1 or KAJ8761861.1 or KAJ8770472.1 or KAJ8774670.1 or KAJ8761023.1 or KAJ8747821.1 or KAJ8766332.1 or KAJ8773732.1 or KAJ8761997.1 or KAJ8753694.1 or KAJ8759187.1 or KAJ8760644.1 or KAJ8767486.1 or KAJ8900598.1 or KAJ8759407.1 or KAJ8767474.1 | -